De Novo Triacylglycerol Biosynthesis TG(15:0/18:2(9Z,12Z)/20:3(8Z,11Z,14Z)) (SMP0073648, PW074664)

Organism: Bos taurus
Category: Metabolic

Summary
A triglyceride (TG, triacylglycerol, TAG, or triacylglyceride) is an ester derived from glycerol and three fatty acids. Triglycerides are the main constituents of body fat in humans and other animals, as well as vegetable fat. They are also present in the blood to enable the bidirectional transference of adipose fat and blood glucose from the liver, and are a major component of human skin oils (Wikipedia). De novo biosynthesis of triglycerides is also known as the phosphatidic acid pathway, and it is mainly associated with the liver and adipose tissue. All membrane-localized enzymes are coloured dark green in the image. First, dihydroxyacetone phosphate (or glycerone phosphate) from glycolysis is used by the cytosolic enzyme glycerol-3-phosphate dehydrogenase [NAD(+)] to synthesize sn-glycerol 3-phosphate. Second, the mitochondrial outer membrane enzyme glycerol-3-phosphate acyltransferase esterifies an acyl-group to the sn-1 position of sn-glycerol 3-phosphate to form 1-acyl-sn-glycerol 3-phosphate (lysophosphatidic acid or LPA). The next three steps are localized to the endoplasmic reticulum membrane. The enzyme 1-acyl-sn-glycerol-3-phosphate acyltransferase converts LPA into phosphatidic acid (1,2-diacyl-sn-glycerol 3-phosphate) by esterifying an acyl-group to the sn-2 position of the glycerol backbone. Next, magnesium-dependent phosphatidate phosphatase catalyzes the conversion of phosphatidic acid into diacylglycerol. Last, the enzyme diacylglycerol O-acyltransferase synthesizes triacylglycerol from diacylglycerol and a fatty acyl-CoA.

Reactions
1. NADH + Dihydroxyacetone phosphate + Hydrogen Ion => NAD + Glycerol 3-phosphate; catalysed by Glycerol-3-phosphate dehydrogenase [NAD(+)], cytoplasmic (GPD1)
2. Pentadecanoyl-CoA + Glycerol 3-phosphate => Coenzyme A + LPA(15:0/0:0); catalysed by Dihydroxyacetone phosphate acyltransferase (GNPAT)
3. Transport: LPA(15:0/0:0) [Mitochondrial Outer Membrane] => LPA(15:0/0:0) [Endoplasmic Reticulum Membrane]
4. Linoleoyl-CoA + LPA(15:0/0:0) => Coenzyme A + PA(15:0/18:2(9Z,12Z)); catalysed by 1-acyl-sn-glycerol-3-phosphate acyltransferase alpha (AGPAT1)
5. Water + PA(15:0/18:2(9Z,12Z)) => DG(15:0/18:2(9Z,12Z)/0:0) + Phosphate; catalysed by Lipin 1 (LPIN1)
6. DG(15:0/18:2(9Z,12Z)/0:0) + Dihomo-gamma-Linolenoyl-CoA => Coenzyme A + TG(15:0/18:2(9Z,12Z)/20:3(8Z,11Z,14Z)); catalysed by Diacylglycerol O-acyltransferase 1 (DGAT1)

Linked pathways
Glycolysis via Dihydroxyacetone phosphate

Proteins
Glycerol-3-phosphate dehydrogenase [NAD(+)], cytoplasmic (GPD1, Q5EA88); Dihydroxyacetone phosphate acyltransferase (GNPAT, A4IF87); Lipin 1 (LPIN1, E1BPE8); Diacylglycerol O-acyltransferase 1 (DGAT1, Q8MK44); 1-acyl-sn-glycerol-3-phosphate acyltransferase alpha (AGPAT1, Q95JH2)

Metabolites
Coenzyme A; DG(15:0/18:2(9Z,12Z)/0:0); Dihomo-gamma-Linolenoyl-CoA; Dihydroxyacetone phosphate; Glycerol 3-phosphate; Hydrogen Ion; LPA(15:0/0:0); Linoleoyl-CoA; NAD; NADH; PA(15:0/18:2(9Z,12Z)); Pentadecanoyl-CoA; Phosphate; TG(15:0/18:2(9Z,12Z)/20:3(8Z,11Z,14Z)); Water